One subsystem of Path2Models BMID000000141829, a genome-scale metabolic model of Proteus mirabilis (strain HI4320): 1 reaction and 2 genes.
The model assigns no subsystems; reactions are grouped by the KEGG pathway of their KEGG reaction, so a group may be only a fragment of its pathway. Arrows are two-way because the pipeline did not curate directions.

1. R08034, EC 1.12.7.2, 1.12.99.6, 1.2.7.1, 1.2.7.4, 1.2.99.2, 2.1.1.245
   2,4-Diamino-6-nitrotoluene <=> 2,4-Diamino-6-hydroxylaminotoluene  (intracellular)
   Genes: hybO or hybC

Subsystem: Nitrotoluene degradation